One subsystem of lane122s000607_bin.2.p (franciscozorrilla/soil_auxo), a genome-scale metabolic model of an organism or community that the file does not name: 3 reactions and 3 genes.
The model file names no subsystems; reactions are grouped by the subsystem or pathway that their identifiers have in BiGG, VMH, KEGG or MetaCyc, so a group may be only a fragment of its pathway.

1. Cytochrome-c oxidase (2 protons translocated) periplasm, EC 1.9.3.1
   2 Ferrocytochrome C [cytosol] + 4 H+ [cytosol] + 0.5 O2 [cytosol] => 2 Ferricytochrome c [cytosol] + H2O [cytosol] + 2 H+ [periplasm]
   Genes: NODE_27_length_4701_cov_1_532656_1
   MetaNetX MNXR138189

2. Menaquinone cytochrome oxidoreductase (periplasmic) 3 proton translocated / 2e-
   2 Ferricytochrome c [cytosol] + H+ [cytosol] + Menaquinol 8 [cytosol] => 2 Ferrocytochrome C [cytosol] + 3 H+ [periplasm] + Menaquinone 8 [cytosol]
   MetaNetX MNXR138201

3. Menaquinone:FAD oxidoreductase
   Flavin adenine dinucleotide reduced + Menaquinone 8 => Flavin adenine dinucleotide oxidized + Menaquinol 8  (cytosol)
   Genes: NODE_304_length_2070_cov_1_471651_3 or NODE_30_length_4550_cov_1_846188_1
   MetaNetX MNXR99213

Genes: NODE_27_length_4701_cov_1_532656_1, NODE_304_length_2070_cov_1_471651_3, NODE_30_length_4550_cov_1_846188_1

Subsystem: Energy Metabolism